1717.381 (emmamglass/ProbioticsAndWomensHealth): Glycerolipid metabolism
Organism: Corynebacterium diphtheriae
9 reactions and 17 genes.
The model file names no subsystems; reactions are grouped by the subsystem or pathway that their identifiers have in BiGG, VMH, KEGG or MetaCyc, so a group may be only a fragment of its pathway.
Gene identifiers with a prefix, such as cuj:CUL131002_1848, appear to be sequence matches in KEGG and can belong to other species.

1. Triacylglycerol acylhydrolase, EC 3.1.1.3
   Triglyceride + H2O ⇌ 1,2-Diacyl-sn-glycerol + Fatty acid + H+  (cytosol)
   Genes: cuj:CUL131002_1848 or cdh:CDB402_0080

2. Phosphatidylglycerol:Membrane-Derived-Oligosaccharide-D-Glucose Glycerophosphotransferase, EC 2.7.8.20
   Phosphatidylglycerol + Diglucosyl-diacylglycerol ⇌ Glycerophosphoglycoglycerolipid + 1,2-Diacyl-sn-glycerol  (cytosol)
   Genes: orn:DV701_17895

3. ATP:1,2-diacylglycerol 3-phosphotransferase, EC 2.7.1.107
   1,2-Diacyl-sn-glycerol + ATP ⇌ 1,2-diacyl-sn-glycerol 3-phosphate + ADP + H+  (cytosol)
   Genes: mgry:MSR1_35020 or bcn:Bcen_1660

4. Diacylglycerol Acylhydrolase, EC 3.1.1.3, 3.1.1.79
   H2O + 1,2-Diacyl-sn-glycerol ⇌ Glyceride + Carboxylic acid + H+  (cytosol)
   Genes: cuj:CUL131002_1848 or cdh:CDB402_0080

5. Monoacylglycerol Acylhydrolase, EC 3.1.1.23, 3.1.1.79
   H2O + Glyceride ⇌ Carboxylic acid + H+ + Glycerol  (cytosol)
   Genes: dch:SY84_03105 or ptx:ABW99_11050

6. ATP:glycerol 3-phosphotransferase, EC 2.7.1.30
   Glycerol + ATP ⇌ ADP + H+ + Glycerol-3-phosphate  (cytosol)
   Genes: cdi:DIP2235

7. Sn-Glycerol-3-Phosphate Phosphohydrolase, EC 3.1.3.21
   Glycerol-3-phosphate + H2O → Glycerol + Phosphate  (cytosol)
   Genes: cdd:CDCE8392_1080 or vpn:A21D_00453 or gom:D7316_01316

8. Glycerol:Nad+ 2-Oxidoreductase, EC 1.1.1.6
   NAD + Glycerol ⇌ NADH + H+ + Glycerone  (cytosol)
   Genes: cdd:CDCE8392_1766

9. Acyl-Coa:1,2-Diacyl-Sn-Glycerol O-Acyltransferase, EC 2.3.1.20
   CoA + Triglyceride ⇌ 1,2-Diacyl-sn-glycerol + Acyl-CoA  (cytosol)
   Genes: caqu:CAQU_11905 or cmv:CMUST_11795 or goq:ACH46_01160 or cdh:CDB402_2058 or cted:CTEST_01425